Drug metabolism in Escherichia coli KTE45
Subsystem of AGORA2 Escherichia coli KTE45, a genome-scale metabolic model of Escherichia coli KTE45, version 2.01. It holds 182 reactions and 4 genes.

1. 1-hydroxy S-ibuprofen beta-glucuronidase
   1-hydroxy S-ibuprofen-glucuronide + Water → 1-hydroxy S-ibuprofen + D-glucuronate + proton  (cytosol)
   Genes: 1169362.3.2215_56.peg

2. 1-OH-midazolam-glucuronide beta-glucuronidase
   1-OH-midazolam-glucuronide + Water → 1-OH-midazolam + D-glucuronate  (cytosol)
   Genes: 1169362.3.2215_56.peg

3. 2-hydroxy-atorvastatin-acyl-glucuronide beta-glucuronidase
   2-hydroxy-atorvastatin-acyl-glucuronide + Water → 2-hydroxy-atorvastatin-acid / ortho-hydroxy-atorvastatin acid + D-glucuronate + proton  (cytosol)
   Genes: 1169362.3.2215_56.peg

4. 2-hydroxy-atorvastatin-lactone-glucuronide beta-glucuronidase
   2-hydroxy-atorvastatin-lactone-glucuronide + Water → 2-hydroxy-atorvastatin-lactone / ortho-hydroxy-atorvastatin lactone + D-glucuronate  (cytosol)
   Genes: 1169362.3.2215_56.peg

5. 2-hydroxy-S-ibuprofen beta-glucuronidase
   2-hydroxy S-ibuprofen-glucuronide + Water → 2-hydroxy-S-ibuprofen + D-glucuronate + proton  (cytosol)
   Genes: 1169362.3.2215_56.peg

6. 2-Hydroxy Carbamazepine Glucuronide beta-glucuronidase
   2-Hydroxy Carbamazepine Glucuronide + Water → 2-Hydroxycarbamazepine + D-glucuronate  (cytosol)
   Genes: 1169362.3.2215_56.peg

7. 2-Hydroxymetronidazole Glucuronide beta-glucuronidase
   2-Hydroxymetronidazole Glucuronide + Water → 2-Hydroxymetronidazole + D-glucuronate  (cytosol)
   Genes: 1169362.3.2215_56.peg

8. 3-hydroxy S-ibuprofen beta-glucuronidase
   3-hydroxy S-ibuprofen-glucuronide + Water → 3-hydroxy S-ibuprofen + D-glucuronate + proton  (cytosol)
   Genes: 1169362.3.2215_56.peg

9. 3-Hydroxy Carbamazepine Glucuronide beta-glucuronidase
   3-Hydroxy Carbamazepine Glucuronide + Water → 3-Hydroxycarbamazepine + D-glucuronate  (cytosol)
   Genes: 1169362.3.2215_56.peg

10. 3-Hydroxydesloratadine Glucuronide beta-glucuronidase
   3-Hydroxydesloratadine Glucuronide + Water → 3-Hydroxydesloratadine + D-glucuronate  (cytosol)
   Genes: 1169362.3.2215_56.peg

11. 3-Hydroxy N-Desethylamiodarone Glucuronide (3-Hydroxy_MDEA_Glc) (M15) beta-glucuronidase
   3-Hydroxy N-Desethylamiodarone Glucuronide (3-Hydroxy_MDEA_Glc) (M15) + Water → 3-Hydroxy N-Desethylamiodarone (3-Hydroxy_MDEA) (M8) + D-glucuronate  (cytosol)
   Genes: 1169362.3.2215_56.peg

12. 3-Hydroxymorphinan O-Glucuronide beta-glucuronidase
   3-Hydroxymorphinan O-Glucuronide + Water → 3-Hydroxymorphinan + D-glucuronate  (cytosol)
   Genes: 1169362.3.2215_56.peg

13. 4-Dehydroxytempol 1-O-Glucuronide beta-glucuronidase
   4-Dehydroxytempol 1-O-Glucuronide + Water → 4-Dehydroxytempol + D-glucuronate + proton  (cytosol)
   Genes: 1169362.3.2215_56.peg

14. 4-OH-midazolam-glucuronide beta-glucuronidase
   4-OH-midazolam-glucuronide + Water → 4-OH-midazolam + D-glucuronate  (cytosol)
   Genes: 1169362.3.2215_56.peg

15. 4-Hydroxydiclofenac Glucuronide beta-glucuronidase
   4-Hydroxydiclofenac Glucuronide + Water → 4-Hydroxydiclofenac + D-glucuronate + proton  (cytosol)
   Genes: 1169362.3.2215_56.peg

16. 4-Hydroxybenzyl Ketoprofen Glucuronide beta-glucuronidase
   4-Hydroxybenzyl Ketoprofen Glucuronide + Water → 4-Hydroxybenzyl Ketoprofen + D-glucuronate + proton  (cytosol)
   Genes: 1169362.3.2215_56.peg

17. 4-Hydroxy Levamisole Glucuronide beta-glucuronidase
   4-Hydroxy Levamisole Glucuronide + Water → 4-Hydroxy Levamisole (M1) + D-glucuronate  (cytosol)
   Genes: 1169362.3.2215_56.peg

18. 4-Hydroxymethamphetamine Glucuronide beta-glucuronidase
   4-Hydroxymethamphetamine Glucuronide + Water → 4-Hydroxymethamphetamine + D-glucuronate + proton  (cytosol)
   Genes: 1169362.3.2215_56.peg

19. 4-Hydroxypropranolol Glucuronide beta-glucuronidase
   4-Hydroxypropranolol Glucuronide + Water → 4-Hydroxypropanolol + D-glucuronate  (cytosol)
   Genes: 1169362.3.2215_56.peg

20. 4-Hydroxy Triazolam Glucuronide beta-glucuronidase
   4-Hydroxy Triazolam Glucuronide + Water → 4-Hydroxytriazolam + D-glucuronate  (cytosol)
   Genes: 1169362.3.2215_56.peg

21. 4-Hydroxyvoriconazole Glucuronide beta-glucuronidase
   4-Hydroxyvoriconazole Glucuronide + Water → 4-Hydroxyvoriconazole + D-glucuronate + proton  (cytosol)
   Genes: 1169362.3.2215_56.peg

22. Dihydrouracil Dehydrogenase (NADP) (5,6-dihydro-fluorouracil)
   5,6-Dihydro-5-fluorouracil + Nicotinamide adenine dinucleotide phosphate ⇌ 5-Fluorouracil + proton + Nicotinamide adenine dinucleotide phosphate - reduced  (cytosol)
   Genes: 1169362.3.2805_36.peg

23. 5-hydroxy-fluvastatin-glucuronide beta-glucuronidase
   5-hydroxy-fluvastatin-glucuronide + Water → 5-hydroxy-fluvastatin + D-glucuronate  (cytosol)
   Genes: 1169362.3.2215_56.peg

24. 5-Hydroxy-Sulfapyridine-O-Glucuronide beta-glucuronidase
   5-Hydroxy-Sulfapyridine-O-Glucuronide + Water → 5-Hydroxy-Sulfapyridine + D-glucuronate + proton  (cytosol)
   Genes: 1169362.3.2215_56.peg

25. 6-beta-OH-gliclazide-glucuronide beta-glucuronidase
   6-beta-OH-gliclazide-glucuronide + Water → 6-beta-OH-gliclazide + D-glucuronate  (cytosol)
   Genes: 1169362.3.2215_56.peg

26. 6-hydroxy-fluvastatin-glucuronide beta-glucuronidase
   6-hydroxy-fluvastatin-glucuronide + Water → 6-hydroxy-fluvastatin + D-glucuronate  (cytosol)
   Genes: 1169362.3.2215_56.peg

27. 7-beta-OH-gliclazide beta-glucuronidase
   7-beta-OH-gliclazide-glucuronide + Water → 7-beta-OH-gliclazide + D-glucuronate  (cytosol)
   Genes: 1169362.3.2215_56.peg

28. 7-hydroxy-Efavirenz Glucuronide beta-glucuronidase
   7-hydroxy-Efavirenz Glucuronide + Water → 7-hydroxy-Efavirenz + D-glucuronate + proton  (cytosol)
   Genes: 1169362.3.2215_56.peg

29. 8 14-Dihydroxyefavirenz Glucuronide beta-glucuronidase
   8,14-Dihydroxyefavirenz Glucuronide + Water → 8,14-Dihydroxyefavirenz + D-glucuronate + proton  (cytosol)
   Genes: 1169362.3.2215_56.peg

30. 8-hydroxy-Efavirenz Glucuronide beta-glucuronidase
   8-hydroxy-Efavirenz Glucuronide + Water → 8-hydroxy-Efavirenz + D-glucuronate + proton  (cytosol)
   Genes: 1169362.3.2215_56.peg

31. 5-aminosalicylic acid acetylation
   5-Aminosalicylic Acid (Mesalamine) + Acetyl-CoA → N-Acetyl-5-Aminosalicylic Acid + Coenzyme A  (cytosol)
   Genes: 1169362.3.2097_48.peg

32. Acetaminophen glucuronide beta-glucuronidase
   Acetaminophen glucuronide + Water → acetaminophen/ paracetamol + D-glucuronate  (cytosol)
   Genes: 1169362.3.2215_56.peg

33. Acetaminophen Glucuronide beta-glucuronidase
   Acetaminophen Glucuronide + Water → acetaminophen/ paracetamol + D-glucuronate  (cytosol)
   Genes: 1169362.3.2215_56.peg

34. Acetyl 4-Aminobenzoylglycine Glucuronide beta-glucuronidase
   Acetyl 4-Aminobenzoylglycine Glucuronide + Water → Acetyl 4-Aminobenzoylglycine + D-glucuronate  (cytosol)
   Genes: 1169362.3.2215_56.peg

35. Glycerone Phosphate Phosphohydrolase (Fostamatinib), periplasmatic
   O2 [periplasm] + R788 (Fostamatinib) [periplasm] → Carbon dioxide [periplasm] + proton [cytosol] + hydrogenphosphate [cytosol] + R406 [periplasm]

36. 4-Hydroxyalprazolam Glucuronide beta-glucuronidase
   4-Hydroxyalprazolam Glucuronide + Water → 4-Hydroxyalprazolam + D-glucuronate  (cytosol)
   Genes: 1169362.3.2215_56.peg

37. Alpha-Hydroxyalprazolam Glucuronide beta-glucuronidase
   Alpha-Hydroxyalprazolam Glucuronide + Water → Alpha-Hydroxyalprazolam + D-glucuronate  (cytosol)
   Genes: 1169362.3.2215_56.peg

38. Desmethylalfentanil Glucuronide (AM14 Glucuronide) beta-glucuronidase
   Desmethylalfentanil Glucuronide (AM14 Glucuronide) + Water → Desmethylalfentanil (AM14) + D-glucuronate + proton  (cytosol)
   Genes: 1169362.3.2215_56.peg

39. AM1c-glucuronide (cyclosporine) beta-glucuronidase
   AM1c-glucuronide (cyclosporine) + Water → AM1c (cyclosporine) + D-glucuronate  (cytosol)
   Genes: 1169362.3.2215_56.peg

40. N-(4-Hydroxyphenyl)Propanamide Glucuronide (AM5 Glucuronide) beta-glucuronidase
   N-(4-Hydroxyphenyl)Propanamide Glucuronide (AM5 Glucuronide) + Water → N-(4-Hydroxyphenyl)Propanamide (AM5) + D-glucuronate + proton  (cytosol)
   Genes: 1169362.3.2215_56.peg

41. Desmethylnoralfentanil Glucuronide (AM6 Glucuronide) beta-glucuronidase
   Desmethylnoralfentanil Glucuronide (AM6 Glucuronide) + Water → Desmethylnoralfentanil (AM6) + D-glucuronate + proton  (cytosol)
   Genes: 1169362.3.2215_56.peg

42. Carboxylamiodarone Glucuronide (M19) beta-glucuronidase
   Carboxylamiodarone Glucuronide (M19) + Water → Carboxylamiodarone (M12) + D-glucuronate + proton  (cytosol)
   Genes: 1169362.3.2215_56.peg

43. Amiodarone Glucuronide (M16) beta-glucuronidase
   Amiodarone Glucuronide (M16) + Water → Amiodarone + D-glucuronate + proton  (cytosol)
   Genes: 1169362.3.2215_56.peg

44. Amantadine M6 Glucuronide beta-glucuronidase
   Amantadine M6 Glucuronide + Water → Oxidation Product Of M3 M6 + D-glucuronate  (cytosol)
   Genes: 1169362.3.2215_56.peg

45. 4-Aminobenzoylglycine Glucuronide beta-glucuronidase
   4-Aminobenzoylglycine Glucuronide + Water → 4-Aminobenzoylglycine + D-glucuronate  (cytosol)
   Genes: 1169362.3.2215_56.peg

46. atorvastatin-acyl-glucuronide / G2 beta-glucuronidase
   atorvastatin-acyl-glucuronide / G2 → atorvastatin-lactone + D-glucuronate  (cytosol)
   Genes: 1169362.3.2215_56.peg

47. atorvastatin-ether-glucuronide -G1 beta-glucuronidase
   atorvastatin-ether-glucuronide -G1 + 2 Water → atorvastatin-acid + 2 D-glucuronate  (cytosol)
   Genes: 1169362.3.2215_56.peg

48. atorvastatin-lactone-ether-glucuronide / G3 beta-glucuronidase
   atorvastatin-lactone-ether-glucuronide / G3 + Water → atorvastatin-lactone + D-glucuronate  (cytosol)
   Genes: 1169362.3.2215_56.peg

49. Bis-(P-Hydroxy-Phenyl)-Pyridyl-2-Methane Glucuronide beta-glucuronidase
   Bis-(P-Hydroxy-Phenyl)-Pyridyl-2-Methane Glucuronide + Water → (Bis-(P-Hydroxyphenyl)-Pyridyl-2-Methane + D-glucuronate + proton  (cytosol)
   Genes: 1169362.3.2215_56.peg

50. BILR M10 beta-glucuronidase
   BILR M10 + Water → BILR 355 + D-glucuronate + proton  (cytosol)
   Genes: 1169362.3.2215_56.peg

51. BILR M12 beta-glucuronidase
   BILR M12 + Water → BILR M7 + D-glucuronate + proton  (cytosol)
   Genes: 1169362.3.2215_56.peg

52. BILR M15 beta-glucuronidase
   BILR M15 + Water → BILR M14 + D-glucuronate + proton  (cytosol)
   Genes: 1169362.3.2215_56.peg

53. BILR M16 beta-glucuronidase
   BILR M16 + Water → BILR 355 + D-glucuronate + proton  (cytosol)
   Genes: 1169362.3.2215_56.peg

54. Bosentan Glucuronide beta-glucuronidase
   Bosentan Glucuronide + Water → Bosentan + D-glucuronate + proton  (cytosol)
   Genes: 1169362.3.2215_56.peg

55. Benzoic Acid Glucuronide beta-glucuronidase
   Benzoic Acid Glucuronide + Water → benzoate + D-glucuronate + proton  (cytosol)
   Genes: 1169362.3.2215_56.peg

56. S-carboxy ibuprofen beta-glucuronidase
   S-carboxy ibuprofen glucuronide + Water → S-carboxy ibuprofen + D-glucuronate + proton  (cytosol)
   Genes: 1169362.3.2215_56.peg

57. Carbamazepine Glucuronide beta-glucuronidase
   Carbamazepine Glucuronide + Water → Carbamazepine + D-glucuronate  (cytosol)
   Genes: 1169362.3.2215_56.peg

58. Cytochrome Cbb3 oxidase (Ubiquinol), periplasmatic
   4 proton [cytosol] + 0.5 O2 [cytosol] + Ubiquinol-8 [cytosol] → Water [cytosol] + 4 proton [periplasm] + Ubiquinone-8 [cytosol]

59. CD6168 Glucuronide beta-glucuronidase
   CD6168 Glucuronide + Water → CD6168 + D-glucuronate + 2 proton  (cytosol)
   Genes: 1169362.3.2215_56.peg

60. Chloramphenicol 3-Glucuronide beta-glucuronidase
   Chloramphenicol 3-Glucuronide + Water → Chloramphenicol + D-glucuronate  (cytosol)
   Genes: 1169362.3.2215_56.peg

61. Carboxycelecoxib Glucuronide beta-glucuronidase
   Carboxycelecoxib Glucuronide + Water → Carboxycelecoxib + D-glucuronate + proton  (cytosol)
   Genes: 1169362.3.2215_56.peg

62. Celecoxib Glucuronide beta-glucuronidase
   Celecoxib Glucuronide + Water → Celecoxib + D-glucuronate  (cytosol)
   Genes: 1169362.3.2215_56.peg

63. Clopidogrel Acyl-Beta-D-Glucuronide beta-glucuronidase
   Clopidogrel Acyl-Beta-D-Glucuronide + Water → Clopidogrel Carboxylic Acid + D-glucuronate  (cytosol)
   Genes: 1169362.3.2215_56.peg

64. cerivastatin-M1-glucuronide beta-glucuronidase
   cerivastatin-M1-glucuronide + Water → cerivastatin-M1 + D-glucuronate  (cytosol)
   Genes: 1169362.3.2215_56.peg

65. cerivastatin-M23-glucuronide beta-glucuronidase
   cerivastatin-M23-glucuronide + Water → cerivastatin-M23 + D-glucuronate  (cytosol)
   Genes: 1169362.3.2215_56.peg

66. Deaminated Amiodarone Glucuronide (M14) beta-glucuronidase
   Deaminated Amiodarone Glucuronide (M14) + Water → Deaminated Amiodarone (M5) + D-glucuronate  (cytosol)
   Genes: 1169362.3.2215_56.peg

67. Diclofenac Acyl Glucuronide beta-glucuronidase
   Diclofenac Acyl Glucuronide + Water → Diclofenac + D-glucuronate + proton  (cytosol)
   Genes: 1169362.3.2215_56.peg

68. Di-N-Desethylamiodarone Glucuronide Conjugate (DDEA_Glc) beta-glucuronidase
   Di-N-Desethylamiodarone Glucuronide Conjugate (DDEA_Glc) + Water → Di-N-Desethylamiodarone (DDEA) + D-glucuronate  (cytosol)
   Genes: 1169362.3.2215_56.peg

69. Desmethylastemozole Glucuronide beta-glucuronidase
   Desmethylastemozole Glucuronide + Water → Desmethylastemizole + D-glucuronate  (cytosol)
   Genes: 1169362.3.2215_56.peg

70. Digoxin 16-Glucuronide beta-glucuronidase
   Digoxin 16-Glucuronide + Water → Digoxin + D-glucuronate + proton  (cytosol)
   Genes: 1169362.3.2215_56.peg

71. Deleobuvir Glucuronide beta-glucuronidase
   Deleobuvir Glucuronide + Water → Deleobuvir + D-glucuronate + 2 proton  (cytosol)
   Genes: 1169362.3.2215_56.peg

72. Donepezil Metabolite M11 beta-glucuronidase
   Donepezil Metabolite M11 + Water → 6-O-Desmethyldonepezil + D-glucuronate  (cytosol)
   Genes: 1169362.3.2215_56.peg

73. Donepezil Metabolite M12 beta-glucuronidase
   Donepezil Metabolite M12 + Water → 5-O-Desmethyl Donepezil + D-glucuronate  (cytosol)
   Genes: 1169362.3.2215_56.peg

74. Donepezil Metabolite M13 beta-glucuronidase
   Donepezil Metabolite M13 + Water → Donepezil Metabolite M9 + D-glucuronate  (cytosol)
   Genes: 1169362.3.2215_56.peg

75. Donepezil Metabolite M14 beta-glucuronidase
   Donepezil Metabolite M14 + Water → Donepezil Metabolite M9 + D-glucuronate  (cytosol)
   Genes: 1169362.3.2215_56.peg

76. Etravarine Dihydroxylated Glucuronide beta-glucuronidase
   Etravarine Dihydroxylated Glucuronide + Water → Etravarine Dihydroxylated (M4, M5, M6) + D-glucuronate + proton  (cytosol)
   Genes: 1169362.3.2215_56.peg

77. Dihydroxyvoriconazole Glucuronide beta-glucuronidase
   Dihydroxyvoriconazole Glucuronide + Water → Dihydroxyvoriconazole + D-glucuronate + proton  (cytosol)
   Genes: 1169362.3.2215_56.peg

78. Dextrorphan O-Glucuronide beta-glucuronidase
   Dextrorphan O-Glucuronide + Water → Dextrorphan + D-glucuronate + proton  (cytosol)
   Genes: 1169362.3.2215_56.peg

79. Efavirenz Glucuronide beta-glucuronidase
   Efavirenz Glucuronide + Water → Efavirenz + D-glucuronate + proton  (cytosol)
   Genes: 1169362.3.2215_56.peg

80. Eltrombopag Glucuronide (M2) beta-glucuronidase
   Eltrombopag Glucuronide (M2) + Water → Eltrombopag + D-glucuronate + proton  (cytosol)
   Genes: 1169362.3.2215_56.peg

81. Eltrombopag M4 (Glucuronide Conjugate) beta-glucuronidase
   Eltrombopag M4 (Glucuronide Conjugate) + Water → D-glucuronate + proton + Sb_Y (Intermediate Of M4)  (cytosol)
   Genes: 1169362.3.2215_56.peg

82. Estradiol-17-glucuronide beta-glucuronidase
   17beta-estradiol 3-glucosiduronic acid + Water → Estradiol c + D-glucuronate + proton  (cytosol)
   Genes: 1169362.3.2215_56.peg

83. Estriol-16-glucuronide beta-glucuronidase
   16-Glucuronide-estriol + Water → Estriol c + D-glucuronate + proton  (cytosol)
   Genes: 1169362.3.2215_56.peg

84. Estrone-3-glucuronide beta-glucuronidase
   estrone 3-glucosiduronic acid + Water → Estrone cytosol + D-glucuronate + proton  (cytosol)
   Genes: 1169362.3.2215_56.peg

85. Ezetimibe Glucuronide beta-glucuronidase
   Ezetimibe Glucuronide + Water → Ezetimibe + D-glucuronate  (cytosol)
   Genes: 1169362.3.2215_56.peg

86. Cytosine Deaminase (5-Fluorocytosine)
   5-Fluorocytosine + Water + proton → 5-Fluorouracil + Ammonium  (cytosol)
   Genes: 1169362.3.931.peg

87. Cytosine Deaminase (5-Fluorocytosine), periplasmatic
   5-Fluorocytosine + Water + proton → 5-Fluorouracil + Ammonium  (periplasm)

88. fluvstatin-glucuronide beta-glucuronidase
   fluvstatin-glucuronide + Water → fluvastatin + D-glucuronate  (cytosol)
   Genes: 1169362.3.2215_56.peg

89. des-isopropyl-dihydro-fluvastatin-tetranor-glucuronide beta-glucuronidase
   des-isopropyl-dihydro-fluvastatin-tetranor-glucuronide + Water → des-isopropyl-dihydro-fluvastatin-tetranor + D-glucuronate  (cytosol)
   Genes: 1169362.3.2215_56.peg

90. Galantamine Glucuronide beta-glucuronidase
   Galantamine Glucuronide + Water → D-glucuronate + Galantamine  (cytosol)
   Genes: 1169362.3.2215_56.peg

91. Gemfibrozil 1-O-Beta-Glucuronide beta-glucuronidase
   Gemfibrozil 1-O-Beta-Glucuronide + Water → D-glucuronate + Gemfibrozil + proton  (cytosol)
   Genes: 1169362.3.2215_56.peg

92. M3 Glucuronide beta-glucuronidase
   M3 Glucuronide + Water → D-glucuronate + Gemfibrozil M3 (Benzoic Acid Metabolite) + proton  (cytosol)
   Genes: 1169362.3.2215_56.peg

93. M2 Glucuronide beta-glucuronidase
   M2 Glucuronide + Water → D-glucuronate + Gemfibrozil M2 (Benzyl Alcohol Metabolite) + proton  (cytosol)
   Genes: 1169362.3.2215_56.peg

94. M1 Glucuronide beta-glucuronidase
   M1 Glucuronide + Water → D-glucuronate + Gemfibrozil M1 (4-Ring Hydroxylated Metabolite) + proton  (cytosol)
   Genes: 1169362.3.2215_56.peg

95. glucuronide-thiomethyl-acetaminophen conjugate beta-glucuronidase
   glucuronide-thiomethyl-acetaminophen conjugate + Water → D-glucuronate + thiomethyl-conjugate-acetaminophen  (cytosol)
   Genes: 1169362.3.2215_56.peg

96. H+/K+ Gastric/Non-Gastric P-ATPase And ABC ATPase, periplasmatic, EC 3.6.3.10, 3.6.3.12
   ATP [cytosol] + Water [cytosol] + potassium [periplasm] → ADP [cytosol] + proton [periplasm] + potassium [cytosol] + hydrogenphosphate [cytosol]

97. Hesperetin 3 7-Diglucuronide beta-glucuronidase
   Water + Hesperetin 3,7-Diglucuronide → D-glucuronate + Hesperetin 7-O-Glucuronide (Aglycone Of Hesperidin)  (cytosol)
   Genes: 1169362.3.2215_56.peg

98. Hesperetin 7-O-Glucuronide (Aglycone Of Hesperidin) beta-glucuronidase
   Water + Hesperetin 7-O-Glucuronide (Aglycone Of Hesperidin) → D-glucuronate + Hesperetin  (cytosol)
   Genes: 1169362.3.2215_56.peg

99. Hesperetin 3 7-Diglucuronide beta-glucuronidase
   Water + Hesperetin 3,7-Diglucuronide → D-glucuronate + Hesperetin 3-O-Glucuronide (Aglycone Of Hesperidin)  (cytosol)
   Genes: 1169362.3.2215_56.peg

100. Hesperetin 3-O-Glucuronide (Aglycone Of Hesperidin) beta-glucuronidase
   Water + Hesperetin 3-O-Glucuronide (Aglycone Of Hesperidin) → D-glucuronate + Hesperetin  (cytosol)
   Genes: 1169362.3.2215_56.peg

101. Hesperetin 3-O-Glucuronide 7-Sulfate beta-glucuronidase
   Water + Hesperetin 3-O-Glucuronide 7-Sulfate → D-glucuronate + proton + Hesperetin 7-O-Sulfate  (cytosol)
   Genes: 1169362.3.2215_56.peg

102. Hesperetin 7-O-Glucuronide 3-Sulfate beta-glucuronidase
   Water + Hesperetin 7-O-Glucuronide 3-Sulfate → D-glucuronate + proton + Hesperetin 3-O-Sulfate  (cytosol)
   Genes: 1169362.3.2215_56.peg

103. ibuprofen acyl glucuronide beta-glucuronidase
   Water + ibuprofen acyl glucuronide → D-glucuronate + proton + ibuprofen-S  (cytosol)
   Genes: 1169362.3.2215_56.peg

104. Indomethacin Glucuronide beta-glucuronidase
   Water + Indomethacin Glucuronide → D-glucuronate + proton + Indomethacin  (cytosol)
   Genes: 1169362.3.2215_56.peg

105. Indanyl Glucuronide M1 beta-glucuronidase
   Water + Indanyl Glucuronide M1 → D-glucuronate + proton + Indinavir  (cytosol)
   Genes: 1169362.3.2215_56.peg

106. 5-aminosalicylic acid acetylation
   Acetyl-CoA + Isoniazid ⇌ N-Acetylisoniazid + Coenzyme A  (cytosol)
   Genes: 1169362.3.2097_48.peg

107. Isosorbide 5-Mononitrate 2-Beta-D-Glucuronide beta-glucuronidase
   Water + Isosorbide 5-Mononitrate 2-Beta-D-Glucuronide → D-glucuronate + Isosorbide 5-Mononitrate  (cytosol)
   Genes: 1169362.3.2215_56.peg

108. Ketoprofen Glucuronide beta-glucuronidase
   Water + Ketoprofen Glucuronide → D-glucuronate + proton + Ketoprofen (2-(3-Benzoylphenyl)Propionic Acid)  (cytosol)
   Genes: 1169362.3.2215_56.peg

109. Losartan-N1-glucuronide beta-glucuronidase
   Water + Losartan-N1-glucuronide → D-glucuronate + proton + Losartan  (cytosol)
   Genes: 1169362.3.2215_56.peg

110. Losartan-M4 (glucuronide derivative) beta-glucuronidase
   Water + Losartan-M4 (glucuronide derivative) → D-glucuronate + proton + Losartan-E3174/ losartan-M6  (cytosol)
   Genes: 1169362.3.2215_56.peg

111. Losartan-N2-glucuronide / Losartan-M7 beta-glucuronidase
   Water + Losartan-N2-glucuronide / Losartan-M7 → D-glucuronate + proton + Losartan  (cytosol)
   Genes: 1169362.3.2215_56.peg

112. Midazolam-glucuronide beta-glucuronidase
   Water + Midazolam-Glucuronide → D-glucuronate + proton + Midazolam  (cytosol)
   Genes: 1169362.3.2215_56.peg

113. Midazolam Glucuronide beta-glucuronidase
   Water + Midazolam Glucuronide → D-glucuronate + Midazolam  (cytosol)
   Genes: 1169362.3.2215_56.peg

114. Misonidazole Glucuronide beta-glucuronidase
   Water + Misonidazole Glucuronide → D-glucuronate + Misonidazole  (cytosol)
   Genes: 1169362.3.2215_56.peg

115. Morphine 3-Glucuronide beta-glucuronidase
   Water + Morphine 3-Glucuronide → D-glucuronate + proton + Morphine  (cytosol)
   Genes: 1169362.3.2215_56.peg

116. Morphine 6-Glucuronide beta-glucuronidase
   Water + Morphine 6-Glucuronide → D-glucuronate + proton + Morphine  (cytosol)
   Genes: 1169362.3.2215_56.peg

117. Metronidazole Beta-D-Glucuronide beta-glucuronidase
   Water + Metronidazole Beta-D-Glucuronide → D-glucuronate + Metronidazole  (cytosol)
   Genes: 1169362.3.2215_56.peg

118. Nisoldipine (M5) Glucuronide beta-glucuronidase
   Water + Nisoldipine (M5) Glucuronide → D-glucuronate + proton + Nisoldipine (M5)  (cytosol)
   Genes: 1169362.3.2215_56.peg

119. Norverapamil Glucuronide beta-glucuronidase
   Water + proton + Norverapamil Glucuronide → D-glucuronate + Norverapamil  (cytosol)
   Genes: 1169362.3.2215_56.peg

120. beta-glucuronidase reaction product export Norverapamil, periplasmatic
   Norverapamil [cytosol] → Norverapamil [periplasm]

121. N-Hydroxylated Phenacetin Glucuronide beta-glucuronidase
   N-Hydroxylated Phenacetin Glucuronide + Water → N-Hydroxylated Phenacetin + D-glucuronate  (cytosol)
   Genes: 1169362.3.2215_56.peg

122. O-Desmethylepigalantamine Glucuronide beta-glucuronidase
   Water + O-Desmethylepigalantamine Glucuronide → D-glucuronate + O-Desmethylepigalantamine  (cytosol)
   Genes: 1169362.3.2215_56.peg

123. O-Desmethylgalantamine Glucuronide beta-glucuronidase
   Water + O-Desmethylgalantamine Glucuronide → D-glucuronate + O-Desmethylgalantamine  (cytosol)
   Genes: 1169362.3.2215_56.peg

124. Etravarine Monohydroxylated Glucuronide (M7) beta-glucuronidase
   Water + Etravarine Monohydroxylated Glucuronide (M7) → D-glucuronate + proton + Etravarine Monohydroxylated (M1, M2, M3)  (cytosol)
   Genes: 1169362.3.2215_56.peg

125. Phenobarbital O-Glucuronide beta-glucuronidase
   Water + Phenobarbital O-Glucuronide → D-glucuronate + P-Hydroxyphenobarbital  (cytosol)
   Genes: 1169362.3.2215_56.peg

126. 3-(3-Hydroxyphenyl)Propionate Glucuronide beta-glucuronidase
   Water + 3-(3-Hydroxyphenyl)Propionate Glucuronide → D-glucuronate + p-hydroxyphenylpropionic acid  (cytosol)
   Genes: 1169362.3.2215_56.peg

127. Phenacetin Glucuronide beta-glucuronidase
   Water + Phenacetin Glucuronide → N-Hydroxylated Phenacetin + D-glucuronate  (cytosol)
   Genes: 1169362.3.2215_56.peg

128. Probenecid Acyl Beta-D-Glucuronide beta-glucuronidase
   Water + Probenecid Acyl Beta-D-Glucuronide → D-glucuronate + proton + Probenecid  (cytosol)
   Genes: 1169362.3.2215_56.peg

129. Prontosil Glucuronide beta-glucuronidase
   Water + Prontosil Glucuronide → D-glucuronate + Prontosil  (cytosol)
   Genes: 1169362.3.2215_56.peg

130. Propranolol Glucuronide beta-glucuronidase
   Water + Propranolol Glucuronide → D-glucuronate + Propranolol  (cytosol)
   Genes: 1169362.3.2215_56.peg

131. Paroxetine Mii Glucuronide beta-glucuronidase
   Water + Paroxetine Mii Glucuronide → D-glucuronate + proton + Paroxetine Mii  (cytosol)
   Genes: 1169362.3.2215_56.peg

132. Paroxetine Mi Glucuronide beta-glucuronidase
   Water + Paroxetine Mi Glucuronide → D-glucuronate + proton + Paroxetine Mi  (cytosol)
   Genes: 1169362.3.2215_56.peg

133. pitavastatin-glucuronide beta-glucuronidase
   2 Water + pitavastatin-glucuronide → 2 D-glucuronate + 2 proton + pitavastatin  (cytosol)
   Genes: 1169362.3.2215_56.peg

134. pravastatin glucuronide beta-glucuronidase
   Water + pravastatin glucuronide → D-glucuronate + pravastatin  (cytosol)
   Genes: 1169362.3.2215_56.peg

135. Lactam N-Glucuronide Of R406 beta-glucuronidase
   Water + Lactam N-Glucuronide Of R406 → D-glucuronate + proton + R406  (cytosol)
   Genes: 1169362.3.2215_56.peg

136. Glucuronide R529 beta-glucuronidase
   Water + Glucuronide R529 → D-glucuronate + proton + R529  (cytosol)
   Genes: 1169362.3.2215_56.peg

137. Regorafenib-glucuronide beta-glucuronidase
   Water + regorafenib-N-ß-glucuronide → D-glucuronate + proton + Regorafenib  (cytosol)
   Genes: 1169362.3.2215_56.peg

138. Repaglinide Acyl-Beta-D-Glucuronide beta-glucuronidase
   Water + Repaglinide Acyl-Beta-D-Glucuronide → D-glucuronate + proton + Repaglinide  (cytosol)
   Genes: 1169362.3.2215_56.peg

139. SKF 104557 Carbamyl Glucuronide beta-glucuronidase
   Water + SKF 104557 Carbamyl Glucuronide → Carbon dioxide + D-glucuronate + proton + SKF 104557 (N-Despropyl Ropinirole)  (cytosol)
   Genes: 1169362.3.2215_56.peg

140. SKF 96990 Glucuronide beta-glucuronidase
   Water + SKF 96990 Glucuronide → D-glucuronate + SKF 96990  (cytosol)
   Genes: 1169362.3.2215_56.peg

141. SKF 89124 Glucuronide beta-glucuronidase
   Water + SKF 89124 Glucuronide → D-glucuronate + Hydroxy Ropinirole  (cytosol)
   Genes: 1169362.3.2215_56.peg

142. rosuvastatin-glucuronide beta-glucuronidase
   2 Water + rosuvastatin-glucuronide → 2 D-glucuronate + 2 proton + rosuvastatin  (cytosol)
   Genes: 1169362.3.2215_56.peg

143. R-6-Hydroxywarfarin Glucuronate beta-glucuronidase
   R-6-Hydroxywarfarin Glucuronate + Water → R-6-Hydroxywarfarin + D-glucuronate + 2 proton  (cytosol)
   Genes: 1169362.3.2215_56.peg

144. R-7-Hydroxy Warfarin Glucuronate beta-glucuronidase
   R-7-Hydroxy Warfarin Glucuronate + Water → R-7-Hydroxywarfarin + D-glucuronate + 2 proton  (cytosol)
   Genes: 1169362.3.2215_56.peg

145. R-8-Hydroxywarfarin Glucuronate beta-glucuronidase
   R-8-Hydroxywarfarin Glucuronate + Water → R-8-Hydroxywarfarin + D-glucuronate + 2 proton  (cytosol)
   Genes: 1169362.3.2215_56.peg

146. SCH 488128 beta-glucuronidase
   Water + SCH 488128 → Ezetimibe + D-glucuronate  (cytosol)
   Genes: 1169362.3.2215_56.peg

147. SCH 57871 Glucuronide beta-glucuronidase
   Water + SCH 57871 Glucuronide → D-glucuronate + SCH 57871  (cytosol)
   Genes: 1169362.3.2215_56.peg

148. Selenate reductase (2-demethylmenaquinone), periplasmatic
   2-Demethylmenaquinol 8 [cytosol] + selenate [periplasm] → 2-Demethylmenaquinone 8 [cytosol] + Water [periplasm] + selenite [periplasm]

149. Selenate reductase (Menaquinol), periplasmatic
   Menaquinol 8 [cytosol] + selenate [periplasm] → Water [periplasm] + Menaquinone 8 [cytosol] + selenite [periplasm]

150. Nw 1689 Acyl Glucuronide beta-glucuronidase
   Water + Nw 1689 Acyl Glucuronide → D-glucuronate + proton + Nw 1689 (N-Dealkylated Safinamide)  (cytosol)
   Genes: 1169362.3.2215_56.peg

151. Sulfathiazole Glucuronide beta-glucuronidase
   Water + Sulfathiazole Glucuronide → D-glucuronate + Sulfathiazole  (cytosol)
   Genes: 1169362.3.2215_56.peg

152. simvastatin-acyl-glucuronide beta-glucuronidase
   Water + simvastatin-acyl-glucuronide → D-glucuronate + proton + simvastatin dihydroxy acid form  (cytosol)
   Genes: 1169362.3.2215_56.peg

153. 2-Sulfamoylacetylphenol Glucuronide beta-glucuronidase
   Water + 2-Sulfamoylacetylphenol Glucuronide → D-glucuronate + proton + 2-Sulfamoylacetylphenol  (cytosol)
   Genes: 1169362.3.2215_56.peg

154. SN38 glucuronide beta-glucuronidase
   Water + SN38 glucuronide → D-glucuronate + proton + SN-38  (cytosol)
   Genes: 1169362.3.2215_56.peg

155. Sulfinpyrazone Glucuronide beta-glucuronidase
   Water + Sulfinpyrazone Glucuronide → D-glucuronate + Sulfinpyrazone  (cytosol)
   Genes: 1169362.3.2215_56.peg

156. Sulfinpyrazone Sulfone Glucuronide beta-glucuronidase
   Water + Sulfinpyrazone Sulfone Glucuronide → D-glucuronate + Sulfinpyrazone Sulfone  (cytosol)
   Genes: 1169362.3.2215_56.peg

157. Sitagliptin M3 (Ether Glucuronide Conjugate Of A Hydroxylated Derivative) beta-glucuronidase
   Water + Sitagliptin M3 (Ether Glucuronide Conjugate Of A Hydroxylated Derivative) → D-glucuronate + Sitagliptin  (cytosol)
   Genes: 1169362.3.2215_56.peg

158. Sitagliptin M4 (N-Carbomyl Glucuronide Conjugate) beta-glucuronidase
   Water + proton + Sitagliptin M4 (N-Carbomyl Glucuronide Conjugate) → Carbon dioxide + D-glucuronate + Sitagliptin  (cytosol)
   Genes: 1169362.3.2215_56.peg

159. S-4-Hydroxywarfarin Glucuronate beta-glucuronidase
   S-4-Hydroxywarfarin Glucuronate + Water → S-4-Hydroxywarfarin + D-glucuronate + 2 proton  (cytosol)
   Genes: 1169362.3.2215_56.peg

160. S-6-Hydroxywarfarin Glucuronate beta-glucuronidase
   S-6-Hydroxywarfarin Glucuronate + Water → S-6-Hydroxywarfarin + D-glucuronate + 2 proton  (cytosol)
   Genes: 1169362.3.2215_56.peg

161. N-(2-Methyl-3-Chlorophenyl)-Anthranilic Acid beta-glucuronidase
   Water + N-(2-Methyl-3-Chlorophenyl)-Anthranilic Acid → D-glucuronate + proton + Tolfenamic Acid  (cytosol)
   Genes: 1169362.3.2215_56.peg

162. Troglitazone Glucuronide beta-glucuronidase
   Water + Troglitazone Glucuronide → D-glucuronate + Troglitazone  (cytosol)
   Genes: 1169362.3.2215_56.peg

163. NAD(P) transhydrogenase, periplasmatic, EC 1.6.1.1
   2 proton [periplasm] + Nicotinamide adenine dinucleotide - reduced [cytosol] + Nicotinamide adenine dinucleotide phosphate [cytosol] → 2 proton [cytosol] + Nicotinamide adenine dinucleotide [cytosol] + Nicotinamide adenine dinucleotide phosphate - reduced [cytosol]

164. N-(2-Hydroxymethyl-3-Chlorophenyl)-Anthranilic Acid beta-glucuronidase
   Water + N-(2-Hydroxymethyl-3-Chlorophenyl)-Anthranilic Acid → D-glucuronate + proton + Tolfenamic Acid 2  (cytosol)
   Genes: 1169362.3.2215_56.peg

165. N-(2-Hydroxymethyl-3-Chloro-4-Hydroxyphenyl)-Anthranilic Acid beta-glucuronidase
   Water + N-(2-Hydroxymethyl-3-Chloro-4-Hydroxyphenyl)-Anthranilic Acid → D-glucuronate + proton + Tolfenamic Acid 2A  (cytosol)
   Genes: 1169362.3.2215_56.peg

166. N-(2-Formyl-3-Chlorophenyl) Anthranilic Acid beta-glucuronidase
   Water + N-(2-Formyl-3-Chlorophenyl) Anthranilic Acid → D-glucuronate + proton + Tolfenamic Acid 3  (cytosol)
   Genes: 1169362.3.2215_56.peg

167. Tolfenamic Acid M4A beta-glucuronidase
   Water + Tolfenamic Acid M4A → D-glucuronate + proton + Tolfenamic Acid 1A  (cytosol)
   Genes: 1169362.3.2215_56.peg

168. N-(2-Methyl-3- Chloro-4-Hydroxyphenyl)-Anthranilic Acid beta-glucuronidase
   Water + N-(2-Methyl-3- Chloro-4-Hydroxyphenyl)-Anthranilic Acid → D-glucuronate + proton + Tolfenamic Acid 1A  (cytosol)
   Genes: 1169362.3.2215_56.peg

169. Tolfenamic Acid M5A beta-glucuronidase
   Water + Tolfenamic Acid M5A → D-glucuronate + Tolfenamic Acid 1B  (cytosol)
   Genes: 1169362.3.2215_56.peg

170. Tolfenamic Acid M5B beta-glucuronidase
   Water + Tolfenamic Acid M5B → D-glucuronate + N-(2-Methyl-3-Chloro-5-Hydroxyphenyl)-Anthranilic Acid  (cytosol)
   Genes: 1169362.3.2215_56.peg

171. N-(2-Methyl-3-Chloro-5-Hydroxyphenyl)-Anthranilic Acid beta-glucuronidase
   Water + N-(2-Methyl-3-Chloro-5-Hydroxyphenyl)-Anthranilic Acid → D-glucuronate + proton + Tolfenamic Acid 1B  (cytosol)
   Genes: 1169362.3.2215_56.peg

172. N-(2-Carboxy-3-Chlorophenyl)-Anthranilic Acid beta-glucuronidase
   Water + N-(2-Carboxy-3-Chlorophenyl)-Anthranilic Acid → D-glucuronate + proton + Tolfenamic Acid 4  (cytosol)
   Genes: 1169362.3.2215_56.peg

173. N-(2-Methyl-3-Chloro-4-Metoxyphenyl)-Anthranilic Acid beta-glucuronidase
   Water + N-(2-Methyl-3-Chloro-4-Metoxyphenyl)-Anthranilic Acid → D-glucuronate + proton + Tolfenamic Acid 1X  (cytosol)
   Genes: 1169362.3.2215_56.peg

174. Telmisartan Glucuronide beta-glucuronidase
   Water + Telmisartan Glucuronide → D-glucuronate + proton + Telmisartan  (cytosol)
   Genes: 1169362.3.2215_56.peg

175. Tolcapone N-Acetyl Amino Glucuronide beta-glucuronidase
   Water + Tolcapone N-Acetyl Amino Glucuronide → D-glucuronate + Tolcapone N-Acetyl Amino Metabolite  (cytosol)
   Genes: 1169362.3.2215_56.peg

176. Tolcapone Amine Glucuronide beta-glucuronidase
   Water + Tolcapone Amine Glucuronide → D-glucuronate + Tolcapone Amine Derivative  (cytosol)
   Genes: 1169362.3.2215_56.peg

177. Tolcapone 3-Beta-D-Glucuronide beta-glucuronidase
   Water + Tolcapone 3-Beta-D-Glucuronide → D-glucuronate + Tolcapone  (cytosol)
   Genes: 1169362.3.2215_56.peg

178. Tempol 1-O-Glucuronide And 4-O-Glucoside beta-glucuronidase
   Water + Tempol 1-O-Glucuronide And 4-O-Glucoside → D-glucuronate + proton + Tempol 4-O-Glucoside  (cytosol)
   Genes: 1169362.3.2215_56.peg

179. Tempol 4-O-Glucuronide beta-glucuronidase
   Water + Tempol 4-O-Glucuronide → D-glucuronate + proton + Tempol Hydroxylamine  (cytosol)
   Genes: 1169362.3.2215_56.peg

180. thiomethyl-sulphoxide-acetaminophen-glucuronide beta-glucuronidase
   Water + thiomethyl-sulphoxide-acetaminophen-glucuronide → D-glucuronate + thiomethyl-sulphoxide-conjugate-acetaminophen  (cytosol)
   Genes: 1169362.3.2215_56.peg

181. Eltrombopag M3 (Glucuronide Conjugate) beta-glucuronidase
   2 S-Adenosyl-L-homocysteine + Eltrombopag M3 (Glucuronide Conjugate) + 4 proton + 2 Nicotinamide adenine dinucleotide - reduced → 2 S-Adenosyl-L-methionine + D-glucuronate + 2 Nicotinamide adenine dinucleotide + Sb-611855 (Intermediate Of M3)  (cytosol)
   Genes: 1169362.3.2215_56.peg

182. glucuronide-conjugate of 3-methoxy-acetaminophen beta-glucuronidase
   S-Adenosyl-L-methionine + glucuronide-conjugate of 3-methoxy-acetaminophen + Water → 3-methoxy-acetaminophen + S-Adenosyl-L-homocysteine + D-glucuronate + proton  (cytosol)
   Genes: 1169362.3.2215_56.peg